One subsystem of AGORA2 Escherichia coli str K 12 substr MG1655, a genome-scale metabolic model of Escherichia coli str K 12 substr MG1655, version 2.01: 36 reactions and 23 genes.

1. Ethanolamine ammonia-lyase, EC 4.3.1.7
   Ethanolamine → Acetaldehyde + Ammonium  (cytosol)
   Genes: 511145.12.peg.2535 and 511145.12.peg.2536
   Rhea 15316; KEGG R00749; MetaNetX MNXR97968

2. glucosamine-1-phosphate N-acetyltransferase, EC 2.3.1.157
   Acetyl-CoA + D-Glucosamine 1-phosphate → N-Acetyl-D-glucosamine 1-phosphate + CoA + H+  (cytosol)
   Genes: 511145.12.3854_5_4.peg
   MetaNetX MNXR2417

3. glutamine synthetase (uaaAgld), EC 6.3.1.2
   ATP + Ammonium + Undecaprenyl-diphospho-N-acetylmuramoyl-(N-acetylglucosamine)-L-alanyl-D-glutamyl-L-lysyl-D-alanyl-D-alanine → ADP + H+ + phosphate + Undecaprenyl-diphospho-N-acetylmuramoyl-(N-acetylglucosamine)-L-alanyl-D-glutaminyl-L-lysyl-D-alanyl-D-alanine  (cytosol)
   Genes: 511145.12.peg.3982
   MetaNetX MNXR83019

4. 3-hydroxybutyryl-CoA dehydrogenase, EC 1.1.1.157
   3-hydroxyadipyl-CoA + NAD+ → 2 H+ + NADH + 3-Oxoadipyl-CoA  (cytosol)

5. Hexadecanoyl(palmitoyl)-glycerol-3-phosphate O-acyltransferase
   Glycerol 3-phosphate + fa6coa,Iso-C16:0 CoA Isohexadecanoyl-CoA ⇌ 1-hexadecanoyl-sn-glycerol 3-phosphate + CoA  (cytosol)
   Genes: (511145.12.peg.1133 and 511145.12.peg.3152) or 511145.12.peg.4158
   MetaNetX MNXR80496

6. phosphoglucosamine mutase, EC 5.4.2.10
   D-Glucosamine 1-phosphate ⇌ D-Glucosamine 6-phosphate  (cytosol)
   Genes: 511145.12.3269_3.peg
   MetaNetX MNXR4183

7. Stearoyl-glycerol-3-phosphate O-acyltransferase
   Glycerol 3-phosphate + Stearoyl-CoA (n-C18:0CoA) → 1-octadecanoyl-sn-glycerol 3-phosphate + CoA  (cytosol)
   Genes: (511145.12.peg.1133 and 511145.12.peg.3152) or 511145.12.peg.4158
   MetaNetX MNXR92341

8. Tetradecanoyl-CoA(myristoyl)-glycerol-3-phosphate O-acyltransferase
   Glycerol 3-phosphate + Tetradecanoyl-CoA (n-C14:0CoA) ⇌ 1-tetradecanoyl-sn-glycerol 3-phosphate + CoA  (cytosol)
   Genes: (511145.12.peg.1133 and 511145.12.peg.3152) or 511145.12.peg.4158
   MetaNetX MNXR28660

9. dTDP-4-amino-4,6-dideoxy-D-glucose transaminase, EC 2.6.1.59
   dTDP-4-dehydro-6-deoxy-alpha-D-glucose(2-) + L-glutamate → 2-Oxoglutarate + dTDP-4-amino-4,6-dideoxy-D-galactose  (cytosol)
   Genes: 511145.12.peg.3907
   MetaNetX MNXR76035

10. dTDP-4-amino-4,6-dideoxy-D-glucose acetyltransferase, EC 2.3.1.210
   Acetyl-CoA + dTDP-4-amino-4,6-dideoxy-D-galactose → CoA + dTDP-4-acetamido-4,6-dideoxy-D-galactose + H+  (cytosol)
   Genes: 511145.12.peg.3906
   MetaNetX MNXR94268

11. DTDP-4-Dehydrorhamnose 3, 5-Epimerase, EC 5.1.3.13
   dTDP-4-dehydro-6-deoxy-alpha-D-glucose(2-) → dTDP-4-dehydro-6-deoxy-L-mannose(2-)  (cytosol)
   Genes: 511145.12.peg.2114
   MetaNetX MNXR74752

12. myristoyl-lipoteichoic acid synthesis (n=24), linked, N-acetylglucosamine substituted, EC 2.7.8.-
   Myristoyllipoteichoic acid (n=24), linked, unsubstituted + 24 UDP-N-acetyl-alpha-D-glucosamine(2-) ⇌ 24 H+ + Myristoyllipoteichoic acid (n=24), linked, N-acetyl-D-glucosamine + 24 UDP  (cytosol)
   Genes: 511145.12.peg.3900
   MetaNetX MNXR67455

13. palmitoyl-lipoteichoic acid synthesis (n=24), linked, N-acetylglucosamine substituted, EC 2.7.8.-
   Palmitoyllipoteichoic acid (n=24), linked, unsubstituted + 24 UDP-N-acetyl-alpha-D-glucosamine(2-) ⇌ 24 H+ + Palmitoyllipoteichoic acid (n=24), linked, N-acetyl-D-glucosamine + 24 UDP  (cytosol)
   Genes: 511145.12.peg.3900
   MetaNetX MNXR67454

14. stearoyl-lipoteichoic acid synthesis (n=24), linked, N-acetylglucosamine substituted, EC 2.7.8.-
   Stearoyllipoteichoic acid (n=24), linked, unsubstituted + 24 UDP-N-acetyl-alpha-D-glucosamine(2-) ⇌ 24 H+ + Stearoyllipoteichoic acid (n=24), linked, N-acetyl-D-glucosamine + 24 UDP  (cytosol)
   Genes: 511145.12.peg.3900
   MetaNetX MNXR67456

15. anteisopentadecanoyl-lipoteichoic acid synthesis (n=24), linked, N-acetylglucosamine substituted, EC 2.7.8.-
   Anteisopentadecanoyllipoteichoic acid (n=24), linked, unsubstituted + 24 UDP-N-acetyl-alpha-D-glucosamine(2-) ⇌ Anteisopentadecanoyllipoteichoic acid (n=24), linked, N-acetyl-D-glucosamine + 24 H+ + 24 UDP  (cytosol)
   Genes: 511145.12.peg.3900
   MetaNetX MNXR67461

16. anteisoheptadecanoyl-lipoteichoic acid synthesis (n=24), linked, N-acetylglucosamine substituted, EC 2.7.8.-
   Anteisoheptadecanoyllipoteichoic acid (n=24), linked, unsubstituted + 24 UDP-N-acetyl-alpha-D-glucosamine(2-) ⇌ Anteisoheptadecanoyllipoteichoic acid (n=24), linked, N-acetyl-D-glucosamine + 24 H+ + 24 UDP  (cytosol)
   Genes: 511145.12.peg.3900
   MetaNetX MNXR67458

17. isotetradecanoyl-lipoteichoic acid synthesis (n=24), linked, N-acetylglucosamine substituted, EC 2.7.8.-
   Isotetradecanoyllipoteichoic acid (n=24), linked, unsubstituted + 24 UDP-N-acetyl-alpha-D-glucosamine(2-) ⇌ 24 H+ + Isotetradecanoyllipoteichoic acid (n=24), linked, N-acetyl-D-glucosamine + 24 UDP  (cytosol)
   Genes: 511145.12.peg.3900
   MetaNetX MNXR67459

18. isopentadecanoyl-lipoteichoic acid synthesis (n=24), linked, N-acetylglucosamine substituted, EC 2.7.8.-
   Isopentadecanoyllipoteichoic acid (n=24), linked, unsubstituted + 24 UDP-N-acetyl-alpha-D-glucosamine(2-) ⇌ 24 H+ + Isopentadecanoyllipoteichoic acid (n=24), linked, N-acetyl-D-glucosamine + 24 UDP  (cytosol)
   Genes: 511145.12.peg.3900
   MetaNetX MNXR67460

19. isohexadecanoyl-lipoteichoic acid synthesis (n=24), linked, N-acetylglucosamine substituted, EC 2.7.8.-
   Isohexadecanoyllipoteichoic acid (n=24), linked, unsubstituted + 24 UDP-N-acetyl-alpha-D-glucosamine(2-) ⇌ 24 H+ + Isohexadecanoyllipoteichoic acid (n=24), linked, N-acetyl-D-glucosamine + 24 UDP  (cytosol)
   Genes: 511145.12.peg.3900
   MetaNetX MNXR67462

20. isoheptadecanoyl-lipoteichoic acid synthesis (n=24), linked, N-acetylglucosamine substituted, EC 2.7.8.-
   Isoheptadecanoyllipoteichoic acid (n=24), linked, unsubstituted + 24 UDP-N-acetyl-alpha-D-glucosamine(2-) ⇌ 24 H+ + Isoheptadecanoyllipoteichoic acid (n=24), linked, N-acetyl-D-glucosamine + 24 UDP  (cytosol)
   Genes: 511145.12.peg.3900
   MetaNetX MNXR67457

21. UDP-N-acetylenolpyruvoylglucosamine reductase, EC 1.1.1.158
   H+ + NADPH + UDP-N-acetyl-3-O-(1-carboxyvinyl)-D-glucosamine → NADP+ + UDP-N-acetylmuramate  (cytosol)
   Genes: 511145.12.peg.4089
   MetaNetX MNXR55988

22. UDP-N-acetylmuramoyl-L-alanine synthetase, EC 6.3.2.8
   L-alanine + ATP + UDP-N-acetylmuramate → ADP + H+ + phosphate + UDP-N-acetylmuramoyl-L-alanine  (cytosol)
   Genes: 511145.12.peg.95
   MetaNetX MNXR55986

23. UDP-N-acetylmuramoyl-L-alanyl-D-glutamate synthetase, EC 6.3.2.9
   ATP + D-Glutamate + UDP-N-acetylmuramoyl-L-alanine → ADP + H+ + phosphate + UDP-N-acetylmuramoyl-L-alanyl-D-glutamate  (cytosol)
   Genes: 511145.12.peg.92
   MetaNetX MNXR5205

24. UDP-N-acetylmuramoyl-L-alanyl-D-glutamyl-meso-2,6-diaminopimelate synthetase, EC 6.3.2.13
   meso-2,6-Diaminoheptanedioate + ATP + UDP-N-acetylmuramoyl-L-alanyl-D-glutamate → ADP + H+ + phosphate + UDP-N-acetylmuramoyl-L-alanyl-D-gamma-glutamyl-meso-2,6-diaminopimelate  (cytosol)
   Genes: 511145.12.peg.89
   MetaNetX MNXR5186

25. UDP-N-acetylmuramoyl-L-alanyl-D-glutamyl-meso-2,6-diaminopimeloyl-D-alanyl-D-alanine synthetase, EC 6.3.2.15
   D-Alanyl-D-alanine + ATP + UDP-N-acetylmuramoyl-L-alanyl-D-gamma-glutamyl-meso-2,6-diaminopimelate → ADP + H+ + phosphate + UDP-N-acetylmuramoyl-L-alanyl-D-glutamyl-meso-2,6-diaminopimeloyl-D-alanyl-D-alanine  (cytosol)
   Genes: 511145.12.peg.90
   MetaNetX MNXR5251

26. phospho-N-acetylmuramoyl-pentapeptide-transferase (meso-2,6-diaminopimelate), EC 2.7.8.13
   Undecaprenyl phosphate + UDP-N-acetylmuramoyl-L-alanyl-D-glutamyl-meso-2,6-diaminopimeloyl-D-alanyl-D-alanine → Undecaprenyl-diphospho-N-acetylmuramoyl-L-alanyl-D-glutamyl-meso-2,6-diaminopimeloyl-D-alanyl-D-alanine + UMP  (cytosol)
   Genes: 511145.12.peg.91
   MetaNetX MNXR4101

27. UDP-N-acetylglucosamine-N-acetylmuramyl-(pentapeptide)pyrophosphoryl-undecaprenol N-acetylglucosamine transferase, EC 2.4.1.227
   UDP-N-acetyl-alpha-D-glucosamine(2-) + Undecaprenyl-diphospho-N-acetylmuramoyl-L-alanyl-D-glutamyl-meso-2,6-diaminopimeloyl-D-alanyl-D-alanine → H+ + Undecaprenyl-diphospho-N-acetylmuramoyl-(N-acetylglucosamine)-L-ala-D-glu-meso-2,6-diaminopimeloyl-D-ala-D-ala + UDP  (cytosol)
   Genes: 511145.12.peg.94
   MetaNetX MNXR55985

28. glutamine synthetase (uaagmda), EC 6.3.1.2
   ATP + Ammonium + Undecaprenyl-diphospho-N-acetylmuramoyl-(N-acetylglucosamine)-L-ala-D-glu-meso-2,6-diaminopimeloyl-D-ala-D-ala → ADP + H+ + phosphate + Undecaprenyl-diphospho-N-acetylmuramoyl-(N-acetylglucosamine)-L-alanyl-D-glutaminyl-meso-2,6-diaminopimeloyl-D-alanyl-D-alanine  (cytosol)
   Genes: 511145.12.peg.3982
   MetaNetX MNXR83021

29. Peptidoglycan subunit synthesis
   Peptidoglycan polymer (n-1 subunits) + H+ + Undecaprenyl-diphospho-N-acetylmuramoyl-(N-acetylglucosamine)-L-ala-D-glu-meso-2,6-diaminopimeloyl-D-ala-D-ala → Peptidoglycan polymer (n subunits) + CO2 + Undecaprenyl diphosphate  (cytosol)
   Genes: 511145.12.peg.154 or 511145.12.peg.3489
   MetaNetX MNXR67415

30. undecaprenyl-diphosphatase, EC 3.6.1.27
   H2O + Undecaprenyl diphosphate → H+ + phosphate + Undecaprenyl phosphate  (cytosol)
   Genes: 511145.12.peg.3150
   MetaNetX MNXR55989

31. UDP-N-acetylglucosamine:undecaprenylphosphate N-acetylglucosamine -1-phosphate transferase, EC 2.7.8.33
   UDP-N-acetyl-alpha-D-glucosamine(2-) + Undecaprenyl phosphate → UMP + Undecaprenyl diphospho N-acetyl-glucosamine  (cytosol)
   Genes: 511145.12.peg.3900
   MetaNetX MNXR81467

32. phospho-N-acetylmuramoyl-pentapeptide-transferase (gamma-glutamate), EC 2.7.8.13
   UDP-N-acetylmuramoyl-L-alanyl-gamma-D-glutamyl-L-lysyl-D-alanyl-D-alanine + Undecaprenyl phosphate → Undecaprenyl-diphospho-N-acetylmuramoyl-L-alanyl-gamma-D-glutamyl-L-lysyl-D-alanyl-D-alanine + UMP  (cytosol)
   Genes: 511145.12.peg.91
   MetaNetX MNXR55822

33. UDP-N-acetylglucosamine-N-acetylmuramyl-(pentapeptide)pyrophosphoryl-undecaprenol N-acetylglucosamine transferase, EC 2.4.1.227
   Undecaprenyl-diphospho-N-acetylmuramoyl-L-alanyl-gamma-D-glutamyl-L-lysyl-D-alanyl-D-alanine + UDP-N-acetyl-alpha-D-glucosamine(2-) → H+ + Undecaprenyl-diphospho-N-acetylmuramoyl-(N-acetylglucosamine)-L-alanyl-gamma-D-glutamyl-L-lysyl-D-alanyl-D-alanine + UDP  (cytosol)
   Genes: 511145.12.peg.94
   MetaNetX MNXR55984

34. glutamine synthetase (uaaGgla), EC 6.3.1.2
   ATP + Ammonium + Undecaprenyl-diphospho-N-acetylmuramoyl-(N-acetylglucosamine)-L-alanyl-gamma-D-glutamyl-L-lysyl-D-alanyl-D-alanine → ADP + H+ + phosphate + Undecaprenyl-diphospho-N-acetylmuramoyl-(N-acetylglucosamine)-L-alanyl-D-isoglutaminyl-L-lysyl-D-alanyl-D-alanine  (cytosol)
   Genes: 511145.12.peg.3982
   MetaNetX MNXR83020

35. Undecaprenyl diphosphate synthase, EC 2.5.1.31
   Farnesyl diphosphate + 8 Isopentenyl diphosphate → 8 Diphosphate + Undecaprenyl diphosphate  (cytosol)
   MetaNetX MNXR55990

36. URFGTT, EC 2.1.1.-
   2-Octaprenyl-6-methoxy-1,4-benzoquinone + S-Adenosyl-L-methionine → 2-Octaprenyl-3-methyl-6-methoxy-1,4-benzoquinone + S-Adenosyl-L-homocysteine + H+  (cytosol)
   Genes: 511145.12.3949_13.peg
   MetaNetX MNXR56039

Subsystem: Cell wall biosynthesis